A KEGG organism pathway
Organism: Enterobacter sp. JBIWA008 (Prokaryotes > Bacteria > Enterobacteria > Enterobacter)
The steps and any description are KEGG's general ones. This genome's genes are matched to them by orthology.
Only part of this genome's gene assignments is listed here.

Reactions:
  3-[(3aS,4S,5R,7aS)-5-Hydroxy-7a-methyl-1-oxooctahydro-1H-inden-4-yl]-3-oxopropanoyl-CoA => Acetyl-CoA + (3aS,4S,5R,7aS)-5-Hydroxy-7a-methyl-1-oxooctahydro-1H-indene-4-carboxyl-CoA. 3-[(3aS,4S,5R,7aS)-5-Hydroxy-7a-methyl-1-oxooctahydro-1H-inden-4-yl]-3-oxopropanoyl-CoA + CoA <=> (3aS,4S,5R,7aS)-5-Hydroxy-7a-methyl-1-oxooctahydro-1H-indene-4-carboxyl-CoA + Acetyl-CoA (R13479, EC 2.3.1.16). Catalysed by acetyl-CoA acyltransferase: fadI (KGP24_16255), fadA (KGP24_22110).
  9-Carboxy-6-methyl-3,7-dioxononanoyl-CoA => Acetyl-CoA + 7-Carboxy-4-methyl-5-oxoheptanoyl-CoA. 9-Carboxy-6-methyl-3,7-dioxononanoyl-CoA + CoA <=> 7-Carboxy-4-methyl-5-oxoheptanoyl-CoA + Acetyl-CoA (R13483, EC 2.3.1.16). Catalysed by acetyl-CoA acyltransferase: fadI, fadA.
  3,24-Dioxocholest-4-en-26-oyl-CoA => Propanoyl-CoA + 3-Oxochol-4-en-24-oyl-CoA. 3,24-Dioxocholest-4-en-26-oyl-CoA + CoA <=> 3-Oxochol-4-en-24-oyl-CoA + Propanoyl-CoA (R13467, EC 2.3.1.16). Catalysed by acetyl-CoA acyltransferase: fadI, fadA.
  3,22-Dioxochol-4-en-24-oyl-CoA => Acetyl-CoA + 3-Oxopregnene-20-carboxyl-CoA. 3,22-Dioxochol-4-en-24-oyl-CoA + CoA <=> 3-Oxopregnene-20-carboxyl-CoA + Acetyl-CoA (R13471, EC 2.3.1.16). Catalysed by acetyl-CoA acyltransferase: fadI, fadA.

Name of this pathway: Steroid degradation - Enterobacter sp. JBIWA008
KEGG pathway env00984
Class: Metabolism > Xenobiotics biodegradation and metabolism
